A KEGG organism pathway
Organism: Mesomycoplasma hyopneumoniae 168 (Prokaryotes > Bacteria > Mycoplasmatota > Mesomycoplasma)
Projected from a reference pathway through KEGG orthologs, so not all of it need apply to this organism.

## Reactions
  3-Dehydro-L-gulonate 6-phosphate => L-Xylulose 5-phosphate. 3-Dehydro-L-gulonate 6-phosphate + H+ <=> L-Xylulose 5-phosphate + CO2 (R07125, EC 4.1.1.85). Catalysed by 3-dehydro-L-gulonate-6-phosphate decarboxylase: ulaD (MHP168_450).
  D-Ribulose 5-phosphate <=> D-Xylulose 5-phosphate (R01529, EC 5.1.3.1). Catalysed by ribulose-phosphate 3-epimerase: rpe (MHP168_152).
  L-Ribulose 5-phosphate <=> L-Xylulose 5-phosphate (R03244, EC 5.1.3.22). Catalysed by L-ribulose-5-phosphate 3-epimerase: sgaU (MHP168_449).
  L-Ribulose 5-phosphate <=> D-Xylulose 5-phosphate (R05850, EC 5.1.3.4). Catalysed by L-ribulose-5-phosphate 4-epimerase: araD (MHP168_448).

The pathway described above: Pentose and glucuronate interconversions - Mesomycoplasma hyopneumoniae 168
KEGG pathway mhn00040
Class: Metabolism > Carbohydrate metabolism
